Microbial metabolism in diverse environments - Pandoraea norimbergensis (part 3 of 3)
KEGG pathway pnr01120
Organism: Pandoraea norimbergensis (Prokaryotes > Bacteria > Betaproteobacteria > Pandoraea)
Derived from the reference map by orthology, which does not show that the pathway is active here.

## Further reactions
* D-Fructose 1-phosphate <=> Glycerone phosphate. D-Fructose 1-phosphate <=> Glycerone phosphate + D-Glyceraldehyde (R02568, EC 4.1.2.13). Catalysed by fructose-bisphosphate aldolase, class II: AT302_14015.
* alpha-D-Glucose <=> beta-D-Glucose (R01602, EC 5.1.3.3). Catalysed by aldose 1-epimerase: AT302_05070.
* beta-D-Glucose <=> D-Glucono-1,5-lactone. beta-D-Glucose + NAD+ <=> D-Glucono-1,5-lactone + NADH + H+ (R01520, EC 1.1.1.47). Catalysed by glucose 1-dehydrogenase: AT302_15640.
* beta-D-Glucose <=> D-Glucono-1,5-lactone. beta-D-Glucose + NADP+ <=> D-Glucono-1,5-lactone + NADPH + H+ (R01521, EC 1.1.1.47). Catalysed by glucose 1-dehydrogenase: AT302_15640.
* beta-D-Glucose <=> beta-D-Glucose 6-phosphate. ATP + beta-D-Glucose <=> ADP + beta-D-Glucose 6-phosphate (R01600, EC 2.7.1.2). Catalysed by glucokinase: AT302_01195.
* alpha-D-Glucose <=> alpha-D-Glucose 6-phosphate. ATP + alpha-D-Glucose <=> ADP + alpha-D-Glucose 6-phosphate (R01786, EC 2.7.1.2). Catalysed by glucokinase: AT302_01195.
* D-Glucose 1-phosphate <=> alpha-D-Glucose 6-phosphate (R00959, EC 5.4.2.2). Catalysed by phosphoglucomutase: AT302_27060; phosphomannomutase / phosphoglucomutase: AT302_04425.
* Butanal <=> Butanoyl-CoA. Butanal + CoA + NAD+ <=> Butanoyl-CoA + NADH + H+ (R01172, EC 1.2.1.10). Catalysed by acetaldehyde dehydrogenase: AT302_26560.
* Butanoyl-CoA <=> Crotonoyl-CoA. Butanoyl-CoA + NAD+ <=> Crotonoyl-CoA + NADH + H+ (R01171, EC 1.3.1.44). Catalysed by enoyl-[acyl-carrier protein] reductase / trans-2-enoyl-CoA reductase (NAD+): AT302_14305.
* Benzoyl phosphate <=> Benzoate. Benzoyl phosphate + H2O <=> Benzoate + Orthophosphate (R01421, EC 3.6.1.7). Catalysed by acylphosphatase: AT302_05675, AT302_18480.
* Pyridoxamine <=> Pyridoxal. Pyridoxamine + H2O + Oxygen <=> Pyridoxal + Ammonia + Hydrogen peroxide (R01710, EC 1.4.3.5). Catalysed by pyridoxamine 5'-phosphate oxidase: AT302_14320.
* Pyridoxine <=> Pyridoxal. Pyridoxine + Oxygen <=> Pyridoxal + Hydrogen peroxide (R01711, EC 1.4.3.5). Catalysed by pyridoxamine 5'-phosphate oxidase: AT302_14320.
* L-Homoserine <=> O-Phospho-L-homoserine. ATP + L-Homoserine <=> ADP + O-Phospho-L-homoserine (R01771, EC 2.7.1.39). Catalysed by homoserine kinase type II: AT302_15995.
* O-Phospho-L-homoserine <=> L-Threonine. O-Phospho-L-homoserine + H2O <=> L-Threonine + Orthophosphate (R01466, EC 4.2.3.1). Catalysed by threonine synthase: AT302_10835, AT302_22600.
* L-Threonine <=> Glycine. L-Threonine <=> Glycine + Acetaldehyde (R00751, EC 4.1.2.48). Catalysed by threonine aldolase: AT302_15955, AT302_22090, AT302_25890.
* L-Homoserine <=> L-Aspartate 4-semialdehyde. L-Homoserine + NAD+ <=> L-Aspartate 4-semialdehyde + NADH + H+ (R01773, EC 1.1.1.3). Catalysed by homoserine dehydrogenase: AT302_22605.
* L-Homoserine <=> L-Aspartate 4-semialdehyde. L-Homoserine + NADP+ <=> L-Aspartate 4-semialdehyde + NADPH + H+ (R01775, EC 1.1.1.3). Catalysed by homoserine dehydrogenase: AT302_22605.
* L-Homoserine <=> O-Succinyl-L-homoserine. Succinyl-CoA + L-Homoserine <=> CoA + O-Succinyl-L-homoserine (R01777, EC 2.3.1.46). Catalysed by homoserine O-acetyltransferase/O-succinyltransferase: AT302_09355.
* (S)-Lactate <=> Pyruvate. (S)-Lactate + NAD+ <=> Pyruvate + NADH + H+ (R00703, EC 1.1.1.27). Catalysed by L-lactate dehydrogenase: AT302_21760.
* L-Rhamnofuranose <=> L-Rhamnono-1,4-lactone. L-Rhamnofuranose + NAD+ <=> L-Rhamnono-1,4-lactone + NADH + H+ (R03942, EC 1.1.1.173). Catalysed by L-rhamnose 1-dehydrogenase: AT302_22510.
* 2,4-Diketo-3-deoxy-L-fuconate <=> (S)-Lactate. 2,4-Diketo-3-deoxy-L-fuconate + H2O <=> (S)-Lactate + Pyruvate (R10691, EC 3.7.1.26). Catalysed by 2,4-didehydro-3-deoxy-L-rhamnonate hydrolase: AT302_19210, AT302_23045.
* (4R,7R)-4-Isopropenyl-7-methyl-2-oxo-oxepanone <=> (3R)-6-Hydroxy-3-isopropenyl-heptanoate. (4R,7R)-4-Isopropenyl-7-methyl-2-oxo-oxepanone + H2O <=> (3R)-6-Hydroxy-3-isopropenyl-heptanoate (R06390, EC 3.1.1.83). Catalysed by epsilon-lactone hydrolase: AT302_19980.
* epsilon-Caprolactone <=> 6-Hydroxyhexanoic acid. epsilon-Caprolactone + H2O <=> 6-Hydroxyhexanoic acid (R03751, EC 3.1.1.83). Catalysed by epsilon-lactone hydrolase: AT302_19980.
* N-Succinyl-LL-2,6-diaminoheptanedioate <=> LL-2,6-Diaminoheptanedioate. N-Succinyl-LL-2,6-diaminoheptanedioate + H2O <=> Succinate + LL-2,6-Diaminoheptanedioate (R02734, EC 3.5.1.18). Catalysed by succinyl-diaminopimelate desuccinylase: AT302_22380.
* LL-2,6-Diaminoheptanedioate <=> meso-2,6-Diaminoheptanedioate (R02735, EC 5.1.1.7). Catalysed by diaminopimelate epimerase: AT302_09125.
* meso-2,6-Diaminoheptanedioate <=> L-Lysine. meso-2,6-Diaminoheptanedioate <=> L-Lysine + CO2 (R00451, EC 4.1.1.20). Catalysed by diaminopimelate decarboxylase: AT302_06305.
* 4-Hydroxy-3-methoxy-benzaldehyde <=> Vanillate. 4-Hydroxy-3-methoxy-benzaldehyde + NAD+ + H2O <=> Vanillate + NADH + H+ (R05699, EC 1.2.1.67). Catalysed by vanillin dehydrogenase: AT302_01615.
* Vanillate <=> 3,4-Dihydroxybenzoate. Vanillate + Oxygen + NADH + H+ <=> 3,4-Dihydroxybenzoate + NAD+ + H2O + Formaldehyde (R05274, EC 1.14.13.82). Catalysed by vanillate monooxygenase: AT302_09260; vanillate monooxygenase ferredoxin subunit: AT302_09255.
* 5-Carboxyvanillic acid <=> 4-[2-(5-Carboxy-2-hydroxy-3-methoxyphenyl)-2-oxoethylidene]-2-hydroxy-2-pentenedioate. 4-[2-(5-Carboxy-2-hydroxy-3-methoxyphenyl)-2-oxoethylidene]-2-hydroxy-2-pentenedioate + H2O <=> 5-Carboxyvanillic acid + 4-Methylene-2-oxoglutarate (R09277). Catalysed by OH-DDVA meta-cleavage compound hydrolase: AT302_05950.
* 2-Carboxy-2,5-dihydro-5-oxofuran-2-acetate <=> 3-Carboxy-cis,cis-muconate (R03307, EC 5.5.1.2). Catalysed by 3-carboxy-cis,cis-muconate cycloisomerase: AT302_01580.
* 2-Carboxy-2,5-dihydro-5-oxofuran-2-acetate <=> 2-Oxo-2,3-dihydrofuran-5-acetate. 2-Carboxy-2,5-dihydro-5-oxofuran-2-acetate <=> 2-Oxo-2,3-dihydrofuran-5-acetate + CO2 (R03470, EC 4.1.1.44). Catalysed by 4-carboxymuconolactone decarboxylase: AT302_01575.
* 3-Hydroxy-3-(4-methylpent-3-en-1-yl)glutaryl-CoA <=> 7-Methyl-3-oxo-6-octenoyl-CoA. 3-Hydroxy-3-(4-methylpent-3-en-1-yl)glutaryl-CoA <=> 7-Methyl-3-oxo-6-octenoyl-CoA + Acetate (R08090, EC 4.1.3.4). Catalysed by hydroxymethylglutaryl-CoA lyase: AT302_10140, AT302_19800, AT302_26970.
* 7-Methyl-3-oxo-6-octenoyl-CoA <=> 5-Methylhex-4-enoyl-CoA + Acetyl-CoA. 7-Methyl-3-oxo-6-octenoyl-CoA + CoA <=> 5-Methylhex-4-enoyl-CoA + Acetyl-CoA (R08091, EC 2.3.1.16). Catalysed by acetyl-CoA acyltransferase: AT302_12725.
* (2E)-5-Methylhexa-2,4-dienoyl-CoA <=> 3-Hydroxy-5-methylhex-4-enoyl-CoA. (2E)-5-Methylhexa-2,4-dienoyl-CoA + H2O <=> 3-Hydroxy-5-methylhex-4-enoyl-CoA (R08093, EC 4.2.1.17). Catalysed by enoyl-CoA hydratase: AT302_05370.
* 5-Methyl-3-oxo-4-hexenoyl-CoA <=> 3-Methylcrotonyl-CoA. 5-Methyl-3-oxo-4-hexenoyl-CoA + CoA <=> 3-Methylcrotonyl-CoA + Acetyl-CoA (R08095, EC 2.3.1.16). Catalysed by acetyl-CoA acyltransferase: AT302_12725.
* (S)-4-Hydroxymandelate <=> 4-Hydroxyphenylglyoxylate. (S)-4-Hydroxymandelate + Acceptor <=> 4-Hydroxyphenylglyoxylate + Reduced acceptor (R04160, EC 1.1.99.31). Catalysed by (S)-mandelate dehydrogenase: AT302_00440.
* 4-Hydroxyphenylglyoxylate <=> 4-Hydroxybenzaldehyde. 4-Hydroxyphenylglyoxylate <=> 4-Hydroxybenzaldehyde + CO2 (R02672, EC 4.1.1.7). Catalysed by benzoylformate decarboxylase: AT302_09235.
* Chloranil <=> Tetrachlorohydroquinone. Tetrachlorohydroquinone + NAD+ <=> Chloranil + NADH + H+ (R11585, EC 1.1.1.404). Catalysed by tetrachlorobenzoquinone reductase: AT302_01050, AT302_05955.
* 2-Aminoethylphosphonate <=> Phosphonoacetaldehyde. 2-Aminoethylphosphonate + Pyruvate <=> Phosphonoacetaldehyde + L-Alanine (R04152, EC 2.6.1.37). Catalysed by 2-aminoethylphosphonate-pyruvate transaminase: AT302_11230, AT302_26655.
* O-Phospho-L-serine <=> 3-Phosphonooxypyruvate. O-Phospho-L-serine + 2-Oxoglutarate <=> 3-Phosphonooxypyruvate + L-Glutamate (R04173, EC 2.6.1.52). Catalysed by phosphoserine aminotransferase: AT302_00810.
* 2,3,4,5-Tetrahydrodipicolinate <=> (2S,4S)-4-Hydroxy-2,3,4,5-tetrahydrodipicolinate. 2,3,4,5-Tetrahydrodipicolinate + NAD+ + H2O <=> (2S,4S)-4-Hydroxy-2,3,4,5-tetrahydrodipicolinate + NADH + H+ (R04198, EC 1.17.1.8). Catalysed by 4-hydroxy-tetrahydrodipicolinate reductase: AT302_04880.
* 2,3,4,5-Tetrahydrodipicolinate <=> (2S,4S)-4-Hydroxy-2,3,4,5-tetrahydrodipicolinate. 2,3,4,5-Tetrahydrodipicolinate + NADP+ + H2O <=> (2S,4S)-4-Hydroxy-2,3,4,5-tetrahydrodipicolinate + NADPH + H+ (R04199, EC 1.17.1.8). Catalysed by 4-hydroxy-tetrahydrodipicolinate reductase: AT302_04880.
* Protoanemonin <=> cis-Acetylacrylate. Protoanemonin + H2O <=> cis-Acetylacrylate (R05510, EC 3.1.1.45). Catalysed by carboxymethylenebutenolidase: AT302_06540, AT302_07220, AT302_16025.
* 2-Pyrone-4,6-dicarboxylate <=> (1E)-4-Oxobut-1-ene-1,2,4-tricarboxylate. 2-Pyrone-4,6-dicarboxylate + H2O <=> (1E)-4-Oxobut-1-ene-1,2,4-tricarboxylate (R04277, EC 3.1.1.57). Catalysed by 2-pyrone-4,6-dicarboxylate lactonase: AT302_25990.
* 2,3,4,5-Tetrahydrodipicolinate <=> N-Succinyl-2-L-amino-6-oxoheptanedioate. Succinyl-CoA + 2,3,4,5-Tetrahydrodipicolinate + H2O <=> CoA + N-Succinyl-2-L-amino-6-oxoheptanedioate (R04365, EC 2.3.1.117). Catalysed by 2,3,4,5-tetrahydropyridine-2,6-dicarboxylate N-succinyltransferase: AT302_22370.
* N-Succinyl-LL-2,6-diaminoheptanedioate <=> N-Succinyl-2-L-amino-6-oxoheptanedioate. N-Succinyl-LL-2,6-diaminoheptanedioate + 2-Oxoglutarate <=> N-Succinyl-2-L-amino-6-oxoheptanedioate + L-Glutamate (R04475, EC 2.6.1.17). Catalysed by acetylornithine/N-succinyldiaminopimelate aminotransferase: AT302_02605; N-succinyldiaminopimelate aminotransferase: AT302_22365.
* (1E,3E)-4-Hydroxybuta-1,3-diene-1,2,4-tricarboxylate <=> (1E)-4-Oxobut-1-ene-1,2,4-tricarboxylate. (1E)-4-Oxobut-1-ene-1,2,4-tricarboxylate <=> (1E,3E)-4-Hydroxybuta-1,3-diene-1,2,4-tricarboxylate (R07839, EC 5.3.2.8). Catalysed by 4-oxalomesaconate tautomerase: AT302_09320.
* cis-4-Carboxymethylenebut-2-en-4-olide <=> 2-Maleylacetate. cis-4-Carboxymethylenebut-2-en-4-olide + H2O <=> 2-Maleylacetate (R03893, EC 3.1.1.45). Catalysed by carboxymethylenebutenolidase: AT302_06540, AT302_07220, AT302_16025.
* Chloroacetaldehyde <=> Chloroacetic acid. Chloroacetaldehyde + NAD+ + H2O <=> Chloroacetic acid + NADH + H+ (R05286, EC 1.2.1.3). Catalysed by aldehyde dehydrogenase (NAD+): AT302_00475, AT302_01220, AT302_14985, AT302_21935.
* Chloroacetic acid <=> Glycolate. Chloroacetic acid + H2O <=> Glycolate + Hydrochloric acid (R05287, EC 3.8.1.2). Catalysed by 2-haloacid dehalogenase: AT302_11770, AT302_22470.
* trans-3-Chloro-2-propene-1-ol <=> trans-3-Chloroallyl aldehyde. trans-3-Chloro-2-propene-1-ol + NAD+ <=> trans-3-Chloroallyl aldehyde + NADH + H+ (R05233, EC 1.1.1.1). Catalysed by S-(hydroxymethyl)glutathione dehydrogenase / alcohol dehydrogenase: AT302_04050; alcohol dehydrogenase: AT302_05870.
* trans-3-Chloroallyl aldehyde <=> trans-3-Chloroacrylic acid. trans-3-Chloroallyl aldehyde + H2O <=> trans-3-Chloroacrylic acid + 2 H+ (R05237, EC 1.2.1.3). Catalysed by aldehyde dehydrogenase (NAD+): AT302_00475, AT302_01220, AT302_14985, AT302_21935.
* cis-3-Chloro-2-propene-1-ol <=> cis-3-Chloroallyl aldehyde. cis-3-Chloro-2-propene-1-ol + NAD+ <=> cis-3-Chloroallyl aldehyde + NADH + H+ (R05234, EC 1.1.1.1). Catalysed by S-(hydroxymethyl)glutathione dehydrogenase / alcohol dehydrogenase: AT302_04050; alcohol dehydrogenase: AT302_05870.
* cis-3-Chloroallyl aldehyde <=> cis-3-Chloroacrylic acid. cis-3-Chloroallyl aldehyde + H2O <=> cis-3-Chloroacrylic acid + 2 H+ (R05238, EC 1.2.1.3). Catalysed by aldehyde dehydrogenase (NAD+): AT302_00475, AT302_01220, AT302_14985, AT302_21935.
* 4-Hydroxyphthalate <=> 3-Hydroxybenzoate. 4-Hydroxyphthalate <=> 3-Hydroxybenzoate + CO2 (R05375, EC 4.1.1.55). Catalysed by 4,5-dihydroxyphthalate decarboxylase: AT302_18000, AT302_26805.
* Fluorene <=> Fluoren-9-ol. Fluorene + Oxygen + NADH + H+ <=> Fluoren-9-ol + NAD+ + H2O (R05422, EC 1.14.12.12, 1.14.12.-). Catalysed by naphthalene 1,2-dioxygenase ferredoxin component: AT302_02755; naphthalene 1,2-dioxygenase ferredoxin reductase component: AT302_02770.
* Fluorene <=> (+)-(3S,4R)-cis-3,4-Dihydroxy-3,4-dihydrofluorene. Fluorene + Oxygen + NADH + H+ <=> (+)-(3S,4R)-cis-3,4-Dihydroxy-3,4-dihydrofluorene + NAD+ (R05423, EC 1.14.12.12). Catalysed by naphthalene 1,2-dioxygenase ferredoxin component: AT302_02755; naphthalene 1,2-dioxygenase ferredoxin reductase component: AT302_02770.
* Ethylbenzene <=> Styrene. Ethylbenzene <=> Styrene + 2 H+ (R05424, EC 1.14.12.12). Catalysed by naphthalene 1,2-dioxygenase ferredoxin component: AT302_02755; naphthalene 1,2-dioxygenase ferredoxin reductase component: AT302_02770.
* Ethylbenzene <=> (S)-1-Phenylethanol. Ethylbenzene + Oxygen + NADH + H+ <=> (S)-1-Phenylethanol + NAD+ + H2O (R05425, EC 1.14.12.12). Catalysed by naphthalene 1,2-dioxygenase ferredoxin component: AT302_02755; naphthalene 1,2-dioxygenase ferredoxin reductase component: AT302_02770.
* Acetophenone <=> 2-Hydroxyacetophenone. 2 Acetophenone + Oxygen <=> 2 2-Hydroxyacetophenone (R05427, EC 1.14.12.12). Catalysed by naphthalene 1,2-dioxygenase ferredoxin component: AT302_02755; naphthalene 1,2-dioxygenase ferredoxin reductase component: AT302_02770.
* Benzoylacetyl-CoA <=> Benzoyl-CoA. Benzoylacetyl-CoA + CoA <=> Benzoyl-CoA + Acetyl-CoA (R05506, EC 2.3.1.16). Catalysed by acetyl-CoA acyltransferase: AT302_12725.
* (S)-1-Phenylethanol <=> Acetophenone. (S)-1-Phenylethanol + Oxygen + NADH + H+ <=> Acetophenone + NAD+ + 2 H2O (R05426, EC 1.14.12.12). Catalysed by naphthalene 1,2-dioxygenase ferredoxin component: AT302_02755; naphthalene 1,2-dioxygenase ferredoxin reductase component: AT302_02770.
* 3-(3-Hydroxyphenyl)propanoic acid <=> 3-(2,3-Dihydroxyphenyl)propanoate. 3-(3-Hydroxyphenyl)propanoic acid + Oxygen + NADH + H+ <=> 3-(2,3-Dihydroxyphenyl)propanoate + H2O + NAD+ (R06786, EC 1.14.13.127). Catalysed by 3-(3-hydroxy-phenyl)propionate hydroxylase: AT302_09960, AT302_12120.
* Phenylpropanoate <=> cis-3-(Carboxy-ethyl)-3,5-cyclo-hexadiene-1,2-diol. Phenylpropanoate + Oxygen + NADH + H+ <=> cis-3-(Carboxy-ethyl)-3,5-cyclo-hexadiene-1,2-diol + NAD+ (R06782, EC 1.14.12.19). Catalysed by 3-phenylpropionate/trans-cinnamate dioxygenase ferredoxin reductase component: AT302_13295, AT302_18755.
* cis-2-Chloro-4-carboxymethylenebut-2-en-1,4-olide <=> 2-Chloromaleylacetate. cis-2-Chloro-4-carboxymethylenebut-2-en-1,4-olide + H2O <=> 2-Chloromaleylacetate (R05511, EC 3.1.1.45). Catalysed by carboxymethylenebutenolidase: AT302_06540, AT302_07220, AT302_16025.
* trans-4-Carboxymethylenebut-2-en-4-olide <=> 2-Maleylacetate. trans-4-Carboxymethylenebut-2-en-4-olide + H2O <=> 2-Maleylacetate (R06838, EC 3.1.1.45). Catalysed by carboxymethylenebutenolidase: AT302_06540, AT302_07220, AT302_16025.
* Urea-1-carboxylate <=> CO2. Urea-1-carboxylate + H2O <=> 2 CO2 + 2 Ammonia (R00005, EC 3.5.1.54). Catalysed by allophanate hydrolase: AT302_20920.
* Ferulate <=> Feruloyl-CoA. Ferulate + CoA + ATP <=> Feruloyl-CoA + Products of ATP breakdown (R05744, EC 6.2.1.34). Catalysed by trans-feruloyl-CoA synthase: AT302_01610, AT302_19070.
* (4S,7R)-4-Isopropenyl-7-methyl-2-oxo-oxepanone <=> (3S)-6-Hydroxy-3-isopropenyl-heptanoate. (4S,7R)-4-Isopropenyl-7-methyl-2-oxo-oxepanone + H2O <=> (3S)-6-Hydroxy-3-isopropenyl-heptanoate (R06392, EC 3.1.1.83). Catalysed by epsilon-lactone hydrolase: AT302_19980.
* 2,5-Dichloro-carboxymethylenebut-2-en-4-olide <=> 2,5-Dichloro-4-oxohex-2-enedioate. 2,5-Dichloro-carboxymethylenebut-2-en-4-olide + H2O <=> 2,5-Dichloro-4-oxohex-2-enedioate (R06835, EC 3.1.1.45). Catalysed by carboxymethylenebutenolidase: AT302_06540, AT302_07220, AT302_16025.
* 4-Hydroxyphenacyl alcohol <=> 4-Hydroxybenzoate. 4-Hydroxyphenacyl alcohol + Oxygen <=> 4-Hydroxybenzoate + Formate (R01305, EC 1.13.11.41). Catalysed by 2,4'-dihydroxyacetophenone dioxygenase: AT302_11645.
* 1-Methylnaphthalene <=> cis-1,2-Dihydroxy-1,2-dihydro-8-methylnaphthalene. 1-Methylnaphthalene + Oxygen + NADH + H+ <=> cis-1,2-Dihydroxy-1,2-dihydro-8-methylnaphthalene + NAD+ (R06909, EC 1.14.12.12). Catalysed by naphthalene 1,2-dioxygenase ferredoxin component: AT302_02755; naphthalene 1,2-dioxygenase ferredoxin reductase component: AT302_02770.
* 1-Hydroxymethylnaphthalene <=> 1-Naphthaldehyde. 1-Hydroxymethylnaphthalene + NAD+ <=> 1-Naphthaldehyde + NADH + H+ (R06917, EC 1.1.1.1). Catalysed by S-(hydroxymethyl)glutathione dehydrogenase / alcohol dehydrogenase: AT302_04050; alcohol dehydrogenase: AT302_05870.
* (2-Naphthyl)methanol <=> 2-Naphthaldehyde. (2-Naphthyl)methanol + NAD+ <=> 2-Naphthaldehyde + NADH + H+ (R06927, EC 1.1.1.1). Catalysed by S-(hydroxymethyl)glutathione dehydrogenase / alcohol dehydrogenase: AT302_04050; alcohol dehydrogenase: AT302_05870.
* (2-Naphthyl)methanol <=> cis-1,2-Dihydroxy-1,2-dihydro-7-hydroxymethylnaphthalene. (2-Naphthyl)methanol + Oxygen + NADH + H+ <=> cis-1,2-Dihydroxy-1,2-dihydro-7-hydroxymethylnaphthalene + NAD+ (R06930, EC 1.14.12.12). Catalysed by naphthalene 1,2-dioxygenase ferredoxin component: AT302_02755; naphthalene 1,2-dioxygenase ferredoxin reductase component: AT302_02770.
* 2-Methylnaphthalene <=> cis-1,2-Dihydroxy-1,2-dihydro-7-methylnaphthalene. 2-Methylnaphthalene + Oxygen + NADH + H+ <=> cis-1,2-Dihydroxy-1,2-dihydro-7-methylnaphthalene + NAD+ (R06937, EC 1.14.12.12). Catalysed by naphthalene 1,2-dioxygenase ferredoxin component: AT302_02755; naphthalene 1,2-dioxygenase ferredoxin reductase component: AT302_02770.
* 2-Phenylacetamide <=> Phenylacetic acid. 2-Phenylacetamide + H2O <=> Phenylacetic acid + Ammonia (R02540, EC 3.5.1.4). Catalysed by amidase: AT302_14410, AT302_20035.
* (S)-Mandelate <=> alpha-Oxo-benzeneacetic acid. (S)-Mandelate + FMN <=> alpha-Oxo-benzeneacetic acid + Reduced FMN (R07664, EC 1.1.99.31). Catalysed by (S)-mandelate dehydrogenase: AT302_00440.
* alpha-Oxo-benzeneacetic acid <=> Benzaldehyde. alpha-Oxo-benzeneacetic acid <=> Benzaldehyde + CO2 (R01764, EC 4.1.1.7). Catalysed by benzoylformate decarboxylase: AT302_09235.
* Anthracene <=> Anthracene-cis-1,2-dihydrodiol. Anthracene + Oxygen + NADH + H+ <=> Anthracene-cis-1,2-dihydrodiol + NAD+ (R07704, EC 1.14.12.12). Catalysed by naphthalene 1,2-dioxygenase ferredoxin component: AT302_02755; naphthalene 1,2-dioxygenase ferredoxin reductase component: AT302_02770.
* Nitrobenzene <=> Catechol. Nitrobenzene + Oxygen + NADH + H+ <=> Catechol + Nitrite + NAD+ (R07706, EC 1.14.12.23). Catalysed by naphthalene 1,2-dioxygenase ferredoxin component: AT302_02755; naphthalene 1,2-dioxygenase ferredoxin reductase component: AT302_02770.
* Thiobenzamide <=> Thiobenzamide S-oxide. Thiobenzamide + Oxygen + NADPH + H+ <=> Thiobenzamide S-oxide + NADP+ + H2O (R07836, EC 1.14.13.-). Catalysed by monooxygenase: AT302_23730.
* Thiobenzamide S-oxide <=> Thiobenzamide S,S-dioxide. Thiobenzamide S-oxide + NADPH + H+ + Oxygen <=> Thiobenzamide S,S-dioxide + NADP+ + H2O (R07837, EC 1.14.13.-). Catalysed by monooxygenase: AT302_23730.
* Benzamide <=> Benzoate. Benzamide + H2O <=> Benzoate + Ammonia (R05590, EC 3.5.1.4). Catalysed by amidase: AT302_14410, AT302_20035.
* Trinitrotoluene <=> 4-Hydroxylamino-2,6-dinitrotoluene. Trinitrotoluene + 2 NADPH + 2 H+ <=> 4-Hydroxylamino-2,6-dinitrotoluene + 2 NADP+ + H2O (R08014, EC 1.-.-.-). Catalysed by N-ethylmaleimide reductase: AT302_04635.
* Trinitrotoluene <=> 4-Hydroxylamino-2,6-dinitrotoluene. Trinitrotoluene + 2 NADH + 2 H+ <=> 4-Hydroxylamino-2,6-dinitrotoluene + 2 NAD+ + H2O (R08017, EC 1.-.-.-). Catalysed by N-ethylmaleimide reductase: AT302_04635.
* Trinitrotoluene <=> 2-Hydroxylamino-4,6-dinitrotoluene. Trinitrotoluene + 2 NADH + 2 H+ <=> 2-Hydroxylamino-4,6-dinitrotoluene + 2 NAD+ + H2O (R08042, EC 1.-.-.-). Catalysed by N-ethylmaleimide reductase: AT302_04635.
* 5-Fluoromuconolactone <=> 2-Maleylacetate. 5-Fluoromuconolactone + H2O <=> 2-Maleylacetate + Hydrofluoric acid (R08120, EC 3.1.1.45). Catalysed by carboxymethylenebutenolidase: AT302_06540, AT302_07220, AT302_16025.
* 4-Fluoromuconolactone <=> 2-Maleylacetate. 4-Fluoromuconolactone + H2O <=> 2-Maleylacetate + Hydrofluoric acid (R08121, EC 3.1.1.45). Catalysed by carboxymethylenebutenolidase: AT302_06540, AT302_07220, AT302_16025.
* 2-Dehydro-3-deoxy-L-fuconate <=> 2,4-Diketo-3-deoxy-L-fuconate. 2-Dehydro-3-deoxy-L-fuconate + NAD+ <=> 2,4-Diketo-3-deoxy-L-fuconate + NADH + H+ (R10690, EC 1.1.1.434). Catalysed by 2-dehydro-3-deoxy-L-fuconate 4-dehydrogenase: AT302_23050.
* 2,3,5-Trichlorodienelactone <=> 2,3,5-Trichloromaleylacetate. 2,3,5-Trichlorodienelactone + H2O <=> 2,3,5-Trichloromaleylacetate (R09136, EC 3.1.1.45). Catalysed by carboxymethylenebutenolidase: AT302_06540, AT302_07220, AT302_16025.
* Benzo[a]pyrene <=> Benzo[a]pyrene-cis-9,10-dihydrodiol. Benzo[a]pyrene + Oxygen + NADH + H+ <=> Benzo[a]pyrene-cis-9,10-dihydrodiol + NAD+ (R09159, EC 1.14.12.12). Catalysed by naphthalene 1,2-dioxygenase ferredoxin component: AT302_02755; naphthalene 1,2-dioxygenase ferredoxin reductase component: AT302_02770.
* 3-Chloro-2-methyldienelactone <=> 3-Chloro-2-methylmaleylacetate. 3-Chloro-2-methyldienelactone + H2O <=> 3-Chloro-2-methylmaleylacetate (R09220, EC 3.1.1.45). Catalysed by carboxymethylenebutenolidase: AT302_06540, AT302_07220, AT302_16025.
* 2-Chloro-5-methyl-cis-dienelactone <=> 2-Chloro-5-methylmaleylacetate. 2-Chloro-5-methyl-cis-dienelactone + H2O <=> 2-Chloro-5-methylmaleylacetate (R09222, EC 3.1.1.45). Catalysed by carboxymethylenebutenolidase: AT302_06540, AT302_07220, AT302_16025.
* 2,4-Dinitrotoluene <=> 4-Methyl-5-nitrocatechol. 2,4-Dinitrotoluene + NADH + Oxygen + H+ <=> 4-Methyl-5-nitrocatechol + NAD+ + Nitrite (R09233, EC 1.14.12.24). Catalysed by naphthalene 1,2-dioxygenase ferredoxin component: AT302_02755; naphthalene 1,2-dioxygenase ferredoxin reductase component: AT302_02770.
* 5,5'-Dehydrodivanillate <=> 2,2',3-Trihydroxy-3'-methoxy-5,5'-dicarboxybiphenyl. 5,5'-Dehydrodivanillate + Oxygen + NADPH + H+ <=> 2,2',3-Trihydroxy-3'-methoxy-5,5'-dicarboxybiphenyl + NADP+ + H2O + Formaldehyde (R09275). Catalysed by 5,5'-dehydrodivanillate O-demethylase oxygenase subunit: AT302_05935.
* Ethanol <=> Acetaldehyde. Ethanol + Ubiquinone <=> Acetaldehyde + Ubiquinol (R09479, EC 1.1.5.5). Catalysed by alcohol dehydrogenase (quinone), cytochrome c subunit: AT302_25430.
* 3,4-Didehydroadipyl-CoA semialdehyde <=> 3,4-Didehydroadipyl-CoA. 3,4-Didehydroadipyl-CoA semialdehyde + NADP+ + H2O <=> 3,4-Didehydroadipyl-CoA + NADPH + H+ (R09554, EC 1.2.1.77). Catalysed by 3,4-dehydroadipyl-CoA semialdehyde dehydrogenase: AT302_14890.
* Methanesulfonic acid <=> Sulfite. Methanesulfonic acid + Reduced FMN + Oxygen <=> FMN + Sulfite + H2O + Formaldehyde (R10206, EC 1.14.14.34, 1.14.14.5). Catalysed by FMN reductase: AT302_24275; alkanesulfonate monooxygenase: AT302_14460, AT302_19530, AT302_20115, AT302_24270.
* L-Rhamnose <=> L-Rhamnono-1,4-lactone. L-Rhamnose + NADP+ <=> L-Rhamnono-1,4-lactone + NADPH + H+ (R10788, EC 1.1.1.377, 1.1.1.378). Catalysed by L-rhamnose 1-dehydrogenase: AT302_22510.
* L-Rhamnose <=> L-Rhamnono-1,4-lactone. L-Rhamnose + NAD+ <=> L-Rhamnono-1,4-lactone + NADH + H+ (R10995, EC 1.1.1.378). Catalysed by L-rhamnose 1-dehydrogenase: AT302_22510.
* Oxamate <=> Ammonia + Oxalate. Oxamate + H2O <=> Oxalate + Ammonia (R11617, EC 3.5.1.126). Catalysed by oxamate amidohydrolase: AT302_00235, AT302_19155.
* 3,24-Dioxocholest-4-en-26-oyl-CoA <=> 3-Oxochol-4-en-24-oyl-CoA. 3,24-Dioxocholest-4-en-26-oyl-CoA + CoA <=> 3-Oxochol-4-en-24-oyl-CoA + Propanoyl-CoA (R13467, EC 2.3.1.16). Catalysed by acetyl-CoA acyltransferase: AT302_12725.
* 3,22-Dioxochol-4-en-24-oyl-CoA <=> 3-Oxopregnene-20-carboxyl-CoA. 3,22-Dioxochol-4-en-24-oyl-CoA + CoA <=> 3-Oxopregnene-20-carboxyl-CoA + Acetyl-CoA (R13471, EC 2.3.1.16). Catalysed by acetyl-CoA acyltransferase: AT302_12725.
* 3-[(3aS,4S,5R,7aS)-5-Hydroxy-7a-methyl-1-oxooctahydro-1H-inden-4-yl]-3-oxopropanoyl-CoA <=> (3aS,4S,5R,7aS)-5-Hydroxy-7a-methyl-1-oxooctahydro-1H-indene-4-carboxyl-CoA + Acetyl-CoA. 3-[(3aS,4S,5R,7aS)-5-Hydroxy-7a-methyl-1-oxooctahydro-1H-inden-4-yl]-3-oxopropanoyl-CoA + CoA <=> (3aS,4S,5R,7aS)-5-Hydroxy-7a-methyl-1-oxooctahydro-1H-indene-4-carboxyl-CoA + Acetyl-CoA (R13479, EC 2.3.1.16). Catalysed by acetyl-CoA acyltransferase: AT302_12725.
* 9-Carboxy-6-methyl-3,7-dioxononanoyl-CoA <=> 7-Carboxy-4-methyl-5-oxoheptanoyl-CoA. 9-Carboxy-6-methyl-3,7-dioxononanoyl-CoA + CoA <=> 7-Carboxy-4-methyl-5-oxoheptanoyl-CoA + Acetyl-CoA (R13483, EC 2.3.1.16). Catalysed by acetyl-CoA acyltransferase: AT302_12725.
* Guanidine <=> Carboxyguanidine. ATP + Guanidine + HCO3- <=> ADP + Orthophosphate + Carboxyguanidine (R13626, EC 6.3.4.26). Catalysed by urea/guanidine carboxylase: AT302_20925.

## Other genes on the map
* AT302_24920: ferredoxin, 2Fe-2S type, ISC system [K04755]
* AT302_01620: p-hydroxycinnamoyl CoA hydratase/lyase [K18383; EC 4.1.2.61]

## Modules complete in this genome
* Pentose phosphate pathway (Pentose phosphate cycle) (M00004)
* Pentose phosphate pathway, oxidative phase, glucose-6P => ribulose-5P (M00006)
* Pentose phosphate pathway, non-oxidative phase, fructose-6P => ribose-5P (M00007)
* Entner-Doudoroff pathway, glucose-6P => glyceraldehyde-3P + pyruvate (M00008)
* Assimilatory nitrate reduction, nitrate => ammonia (M00531)
* Sulfur oxidation, SOX system, thiosulfate => sulfate (M00595)
* Nicotinate degradation, nicotinate => fumarate (M00622)
* CAM (Crassulacean acid metabolism), dark (M00168)
* Salicylate degradation, salicylate => gentisate (M00638)
* Methylcitrate cycle (M00982)
